One subsystem of AGORA2 Helicobacter pylori 8A3, a genome-scale metabolic model of Helicobacter pylori 8A3, version 2.01: 8 reactions and 12 genes.
Reactions are grouped by the subsystem they have in other AGORA2 strains.

- D-Erythrose 4-phosphate + H2O + Phosphoenolpyruvate → 2-Dehydro-3-deoxy-D-arabino-heptonate 7-phosphate + phosphate in the cytoplasm. 3-deoxy-D-arabino-heptulosonate 7-phosphate synthetase (EC 4.1.2.15), encoded by unknown gene and HP8A3_RS06140 and unknown gene.
- 2-Dehydro-3-deoxy-D-arabino-heptonate 7-phosphate → 3-Dehydroquinate + phosphate in the cytoplasm. 3-dehydroquinate synthase (EC 4.2.3.4), encoded by WP_001156334.1 or HP8A3_RS06920.
- 3-Dehydroquinate → 3-Dehydroshikimate + H2O in the cytoplasm. 3-dehydroquinate dehydratase, irreversible (EC 4.2.1.10), encoded by HP8A3_RS07575 or WP_000699284.1.
- 3-Dehydroshikimate + H+ + NADPH ⇌ NADP+ + Shikimate in the cytoplasm. shikimate dehydrogenase (EC 1.1.1.25), encoded by HP8A3_RS01320 or WP_000769644.1.
- ATP + Shikimate → ADP + H+ + Shikimate 5-phosphate in the cytoplasm. shikimate kinase (EC 2.7.1.71), encoded by HP8A3_RS06270 or WP_001216273.1.
- Phosphoenolpyruvate + Shikimate 5-phosphate ⇌ 5-O-(1-Carboxyvinyl)-3-phosphoshikimate + phosphate in the cytoplasm. 3-phosphoshikimate 1-carboxyvinyltransferase (EC 2.5.1.19), encoded by HP8A3_RS04095.
- 5-O-(1-Carboxyvinyl)-3-phosphoshikimate → chorismate + phosphate in the cytoplasm. chorismate synthase (EC 4.2.3.5), encoded by HP8A3_RS07825 or WP_001094068.1.
- chorismate → Prephenate in the cytoplasm. chorismate mutase (EC 5.4.99.5), no gene assigned.

Subsystem: Phenylalanine metabolism